brain_model (sysbiolux/ISB705MetabolicNetworkModeling): Transport, extracellular (part 7 of 7)
Organism: Homo sapiens
1148 reactions and 235 genes.

reaction | equation | compartment | EC | gene rule | PMID
Transport of Q10 | Ubiquinone-1 [extracellular space] <-> Ubiquinone-1 [cytosol] | several | - | - | -
"Acid Phosphatase (FMN), Extracellular" | H2O + Flavin Mononucleotide -> Phosphate + Riboflavin | extracellular space | - | ACP1 or ACP1 or ACP1 or ALPI | -
Riboflavin Transport (ATP Dependent) | H2O [cytosol] + ATP [cytosol] + Riboflavin [extracellular space] -> Hydrogen Ion [cytosol] + ADP [cytosol] + Phosphate [cytosol] + Riboflavin [cytosol] | several | - | SLC52A3 | -
Postulated Transport Reaction | Riboflavin [extracellular space] <-> Riboflavin [cytosol] | several | - | - | -
Secretion of Riboflavin | H2O [cytosol] + ATP [cytosol] + Riboflavin [cytosol] -> Hydrogen Ion [cytosol] + ADP [cytosol] + Phosphate [cytosol] + Riboflavin [extracellular space] | several | - | SLC52A2 or SLC52A1 | -
Guanosine Transport in via Sodium (1:2) Symport | 2 Sodium [extracellular space] + Guanosine [extracellular space] -> 2 Sodium [cytosol] + Guanosine [cytosol] | several | - | SLC28A3 | -
Inosine Transport in via Sodium (1:2) Symport | 2 Sodium [extracellular space] + Inosine [extracellular space] -> 2 Sodium [cytosol] + Inosine [cytosol] | several | - | SLC28A3 | -
Release of Heme into the Blood | Heme [cytosol] -> Heme [extracellular space] | several | - | SLC46A1 or FLVCR1 | -
Pantothenate Sodium Symporter Ii | H2O [cytosol] + 2 Sodium [extracellular space] + ATP [cytosol] + Pantothenic acid [extracellular space] -> Hydrogen Ion [cytosol] + 2 Sodium [cytosol] + ADP [cytosol] + Phosphate [cytosol] + Pantothenic acid [cytosol] | several | - | SLC5A6 | -
Uptake of Rtotal2 | ATP [cytosol] + CoA [cytosol] + R Total 2 Position [extracellular space] -> Pyrophosphate [cytosol] + AMP [cytosol] + R Total 2 Coenzyme A [cytosol] | several | - | SLC27A4 | -
Thymidine Transport (1:2 Na/Thymd Symport) | 2 Sodium [extracellular space] + Thymidine [extracellular space] -> 2 Sodium [cytosol] + Thymidine [cytosol] | several | - | SLC28A3 | -
Transport of Uridine via Sodium Symport (1:2) | 2 Sodium [extracellular space] + Uridine [extracellular space] -> 2 Sodium [cytosol] + Uridine [cytosol] | several | - | SLC28A3 | -
Transport of 3- (4-Hydroxyphenyl)Pyruvate | 4-Hydroxyphenylpyruvic acid [extracellular space] <-> 4-Hydroxyphenylpyruvic acid [cytosol] | several | - | - | -
Transport of 5-Amino-1- (5-Phospho-D-Ribosyl)Imidazole-4-Carboxamide | AICAR [extracellular space] <-> AICAR [cytosol] | several | - | - | -
Transport of Anthranilate | 2-Aminobenzoic acid [extracellular space] <-> 2-Aminobenzoic acid [cytosol] | several | - | - | -
Transport of L-Iduronate | Iduronic acid [extracellular space] <-> Iduronic acid [cytosol] | several | - | - | -
Transport of 3-Hydroxyanthranilate | 3-Hydroxyanthranilic acid [extracellular space] <-> 3-Hydroxyanthranilic acid [cytosol] | several | - | - | -
Transport of Ethanolamine Phosphate | O-Phosphoethanolamine [extracellular space] <-> O-Phosphoethanolamine [cytosol] | several | - | - | -
Transport of D-Glucuronate | D-Glucuronic acid [extracellular space] <-> D-Glucuronic acid [cytosol] | several | - | - | -
Transport of UDP-Glucuronate | Uridine diphosphate glucuronic acid [extracellular space] <-> Uridine diphosphate glucuronic acid [cytosol] | several | - | - | -
Transport of IMP | Inosinic acid [extracellular space] <-> Inosinic acid [cytosol] | several | - | - | -
Transport of Orotidylic Acid | Orotidylic acid [cytosol] <-> Orotidylic acid [extracellular space] | several | - | - | -
Water And Glycerol Transport by Aqp | H2O [extracellular space] + Glycerol [extracellular space] <-> H2O [cytosol] + Glycerol [cytosol] | several | - | AQP3 or AQP7 or AQP9 or AQP10 | -
Lignocerate Transport by FATP | ATP [cytosol] + CoA [cytosol] + Tetracosanoic acid [extracellular space] -> Pyrophosphate [cytosol] + AMP [cytosol] + Tetracosanoyl-CoA [cytosol] | several | - | SLC27A1 or SLC27A2 | -
Bile Acid Transport by ABCa8 | H2O [cytosol] + ATP [cytosol] + Taurocholic acid [extracellular space] -> Hydrogen Ion [cytosol] + ADP [cytosol] + Phosphate [cytosol] + Taurocholic acid [cytosol] | several | - | ABCA8 | -
Retinol Trasnport by Stra6 | Vitamin A [extracellular space] -> Vitamin A [cytosol] | several | - | (RBP4 and STRA6 and RBP1) or (RBP4 and STRA6 and RBP2) | -
Folate Transport by Folate Receptors | Folic acid [extracellular space] -> Folic acid [cytosol] | several | - | FOLR1 or FOLR2 or FOLR3 | -
Glycine Synthase (Ec 2.1.2.10) | NADH + CO2 + Ammonia + "5,10-Methylene-THF" -> NAD + Glycine + Tetrahydrofolic acid | mitochondrion | - | AMT | -
Transport of O-Acetylcarnitine | Sodium [cytosol] + L-Acetylcarnitine [cytosol] <-> Sodium [extracellular space] + L-Acetylcarnitine [extracellular space] | several | - | SLC22A5 | -
Transport of O-Propanoylcarnitine | Sodium [cytosol] + Propionylcarnitine [cytosol] -> Sodium [extracellular space] + Propionylcarnitine [extracellular space] | several | - | SLC22A5 | -
"Transport of O-Propanoylcarnitine, Sodium Symport" | Propionylcarnitine [cytosol] <-> Propionylcarnitine [extracellular space] | several | - | - | -
"Transport of Cis-Aconitate, Extracellular" | 3 Sodium [cytosol] + cis-Aconitic acid [cytosol] <-> 3 Sodium [extracellular space] + cis-Aconitic acid [extracellular space] | several | - | - | -
Formation of Glycerol-3-Phosphate | Glycerol 2-Phosphate <-> Glycerol 3-phosphate | cytosol | - | - | -
"Transport of Tetradecanoyl Carnitine, Sodium Symport" | Sodium [cytosol] + Tetradecenoylcarnitine [cytosol] <-> Sodium [extracellular space] + Tetradecenoylcarnitine [extracellular space] | several | - | - | -
"Transport of 12-Hydroperoxyeicosa-5, 8, 10, 14-Tetraenoate, by FATP" | H2O [cytosol] + ATP [cytosol] + 12(S)-HPETE [cytosol] -> Hydrogen Ion [cytosol] + ADP [cytosol] + Phosphate [cytosol] + 12(S)-HPETE [extracellular space] | several | - | - | -
Diffusion of 4-Acetamidobutanoate | 4-Acetamidobutanoic acid [extracellular space] <-> 4-Acetamidobutanoic acid [cytosol] | several | - | - | -
"Transport of 5(S)-HPETE, Diffusion" | 5(S)-Hydroperoxyeicosatetraenoic acid [cytosol] <-> 5(S)-Hydroperoxyeicosatetraenoic acid [extracellular space] | several | - | - | -
"Transport of Cholesta-5, 7-Dien-3Beta-Ol, Diffusion" | 7-Dehydrocholesterol [cytosol] <-> 7-Dehydrocholesterol [extracellular space] | several | - | - | -
"Transport of N-Acetylmethionine, Extracellular" | Sodium [cytosol] + N-Acetyl-L-methionine [cytosol] <-> Sodium [extracellular space] + N-Acetyl-L-methionine [extracellular space] | several | - | SLC13A3 | -
"Transport of 14, 15-EET, Active Transport" | H2O [cytosol] + ATP [cytosol] + "14,15-Epoxy-5,8,11-eicosatrienoic acid" [cytosol] -> Hydrogen Ion [cytosol] + ADP [cytosol] + Phosphate [cytosol] + "14,15-Epoxy-5,8,11-eicosatrienoic acid" [extracellular space] | several | - | - | -
"Transport of 12S-HHT, FATP" | H2O [cytosol] + ATP [cytosol] + "(12S)-12-hydroxyheptadeca-5,8,10-trienoic acid (12S-HHT)" [cytosol] -> Hydrogen Ion [cytosol] + ADP [cytosol] + Phosphate [cytosol] + "(12S)-12-hydroxyheptadeca-5,8,10-trienoic acid (12S-HHT)" [extracellular space] | several | - | - | -
"Transport of Cis, Cis-11, 14-Eicosadienoyl Coenzyme A, Diffusion" | Eicosadienoic acid [cytosol] <-> Eicosadienoic acid [extracellular space] | several | - | - | -
Transport of Elaidic Carnitine by Diffusion | Elaidic carnitine [cytosol] <-> Elaidic carnitine [extracellular space] | several | - | - | -
"Transport of Hexanoate, Cytosol" | Hexanoyl-CoA [cytosol] <-> Hexanoyl-CoA [extracellular space] | several | - | - | -
Transport of (R)-Mevalonate | Mevalonic acid [cytosol] <-> Mevalonic acid [extracellular space] | several | - | - | -
"Transport of N- (Omega)-Hydroxyarginine, Diffusion" | N-(o)-Hydroxyarginine [cytosol] <-> N-(o)-Hydroxyarginine [extracellular space] | several | - | - | -
Transport of Phenylacetate by Diffusion | Phenylacetic acid [cytosol] <-> Phenylacetic acid [extracellular space] | several | - | - | -
Transport of Estriol | H2O [cytosol] + ATP [cytosol] + Estriol [cytosol] -> Hydrogen Ion [cytosol] + ADP [cytosol] + Phosphate [cytosol] + Estriol [extracellular space] | several | - | - | -
Transport of Metanephrine | Metanephrine [extracellular space] <-> Metanephrine [cytosol] | several | - | - | -
"Transport of Trehalose, Reversible" | Trehalose [extracellular space] <-> Trehalose [cytosol] | several | - | - | -
Transport of Retinal | Retinal [cytosol] <-> Retinal [extracellular space] | several | - | - | -
"Transport of Maltotetraose, Reversible" | Maltotetraose [extracellular space] <-> Maltotetraose [cytosol] | several | - | - | -
"Transport of 5,6,7,8-Tetrahydrobiopterin" | Tetrahydrobiopterin [cytosol] <-> Tetrahydrobiopterin [extracellular space] | several | - | - | -
Ce2512Te | Erucic acid [cytosol] <-> Erucic acid [extracellular space] | several | - | - | -
"Transport of F1Alpha, Lysosomal" | F1Alpha [extracellular space] <-> F1Alpha [lysosome] | several | - | - | -
Transport of Phosphorylase-Limit Dextrin | "Phosphorylase-Limit Dextrin (Glycogenin-1,6{4[1,4-Glc], 4[1,4-Glc]})" [cytosol] <-> "Phosphorylase-Limit Dextrin (Glycogenin-1,6{4[1,4-Glc], 4[1,4-Glc]})" [extracellular space] | several | - | - | -
CO2 Transporter via Diffusion | CO2 [extracellular space] <-> CO2 [cytosol] | several | - | - | -
H2O Transport via Diffusion | H2O [extracellular space] <-> H2O [cytosol] | several | - | - | -
O2 Transport (Diffusion) | Oxygen [extracellular space] <-> Oxygen [cytosol] | several | - | - | -
Transport of Guanine | Guanine [extracellular space] <-> Guanine [cytosol] | several | - | SLC29A2 | -
Hypoxanthine Transport | Hypoxanthine [extracellular space] <-> Hypoxanthine [cytosol] | several | - | SLC29A2 | -
D-Xylose Reversible Transport | D-Xylose [extracellular space] <-> D-Xylose [cytosol] | several | - | - | -
Transport of Pyridoxine via Diffusion | Pyridoxine [extracellular space] <-> Pyridoxine [cytosol] | several | - | - | -
"Transport of 14, 15-DIHETE, Diffusion" | "14,15-Dihete" [extracellular space] -> "14,15-Dihete" [cytosol] | several | - | - | -
Transport of 1-Alkyl 2-Acteylglycerol 3-Phosphocholine | H2O [cytosol] + ATP [cytosol] + PC(18:1(9Z)e/2:0) [cytosol] -> Hydrogen Ion [cytosol] + ADP [cytosol] + Phosphate [cytosol] + PC(18:1(9Z)e/2:0) [extracellular space] | several | - | ABCB4 or ABCA1 or ATP8B1 or ATP8B2 or ATP10A | -
Transport of 1-Phosphatidyl-1D-Myo-Inositol | 1-Phosphatidyl-1D-Myo-Inositol [cytosol] -> 1-Phosphatidyl-1D-Myo-Inositol [extracellular space] | several | - | - | -
"1-Alkyl 2-Acylglycerol 3-Phosphocholine Transport, Vescicular" | LysoPC(O-18:0) [extracellular space] -> LysoPC(O-18:0) [cytosol] | several | - | - | -
"Transport of 2-Hydroxy-Glutarate, Extracellular" | 2-Hydroxy-Glutarate [cytosol] -> 2-Hydroxy-Glutarate [extracellular space] | several | - | - | -
"Transport of Glutarate, Extracellular" | Glutaric acid [cytosol] -> Glutaric acid [extracellular space] | several | - | - | -
"Transport of Trans, Cis, Cis-2, 11, 14-Eicosatrienoic Acid" | H2O [cytosol] + ATP [cytosol] + "Trans,Cis,Cis-2,11,14-Eicosatrienoic Acid" [cytosol] -> Hydrogen Ion [cytosol] + ADP [cytosol] + Phosphate [cytosol] + "Trans,Cis,Cis-2,11,14-Eicosatrienoic Acid" [extracellular space] | several | - | - | -
"Transport of 5Alpha-Androstane-3Alpha, 17Beta-Diol, Extracellular" | H2O [cytosol] + ATP [cytosol] + Dihydroandrosterone [cytosol] -> Hydrogen Ion [cytosol] + ADP [cytosol] + Phosphate [cytosol] + Dihydroandrosterone [extracellular space] | several | - | ABCB1 | -
Facilitated Diffusion via Aquaporin into Extracellular Space | Methylamine [cytosol] <-> Methylamine [extracellular space] | several | - | AQP8 | -
"N (8)-Acetylspermidinium Transport, Cytosol" | N8-Acetylspermidine [cytosol] <-> N8-Acetylspermidine [extracellular space] | several | - | SLC22A1 | -
Facilitated Diffusion Through Uniport Oct2 into Extracellular Space | (R)-Salsolinol [cytosol] <-> (R)-Salsolinol [extracellular space] | several | - | SLC22A2 | -
Transport by ABCg2 into Extracellular Space | H2O [cytosol] + ATP [cytosol] + Protoporphyrin IX [cytosol] -> Hydrogen Ion [cytosol] + ADP [cytosol] + Phosphate [cytosol] + Protoporphyrin IX [extracellular space] | several | - | ABCG2 | -
Transport in via Sodium Symport into Extracellular Space | Sodium [extracellular space] + Selenomethionine [extracellular space] -> Sodium [cytosol] + Selenomethionine [cytosol] | several | - | SLC38A1 or SLC6A14 or SLC38A2 or SLC22A5 or (SLC6A19 and CLTRN) or (SLC6A19 and ACE2) | -
Assumed Passive Diffusion into Extracellular Space | Selenomethionine [extracellular space] <-> Selenomethionine [cytosol] | several | - | - | -
Transport by Folr into Extracellular Space | "5,10-Methylene-THF" [extracellular space] -> "5,10-Methylene-THF" [cytosol] | several | - | FOLR1 or FOLR2 or FOLR3 | -
Transport by Ent1/Ent2 into Extracellular Space | Dihydrobiopterin [extracellular space] <-> Dihydrobiopterin [cytosol] | several | - | SLC29A2 or SLC29A1 | -
" (3, 4-Dihydroxyphenyl)Acetate (Dopac) Transport, Cytosol" | "3,4-Dihydroxybenzeneacetic acid" [cytosol] <-> "3,4-Dihydroxybenzeneacetic acid" [extracellular space] | several | - | SLC22A8 or SLC22A6 | -
"3, 4-Dihydroxymandelate Transport, Cytosol" | "3,4-Dihydroxymandelic acid" [cytosol] <-> "3,4-Dihydroxymandelic acid" [extracellular space] | several | - | SLC22A8 or SLC22A6 | -
"5-Methoxytryptophol Transport, Cytosol" | 5-Methoxytryptophol [cytosol] <-> 5-Methoxytryptophol [extracellular space] | several | - | SLC22A8 or SLC22A6 | -
Assumed Passive Diffusion into Extracellular Space | Uroporphyrin I [cytosol] <-> Uroporphyrin I [extracellular space] | several | - | - | -
Passive Diffusion into Extracellular Space | Coproporphyrin III [cytosol] -> Coproporphyrin III [extracellular space] | several | - | - | -
Assumed Passive Diffusion into Extracellular Space | Porphobilinogen [cytosol] <-> Porphobilinogen [extracellular space] | several | - | - | -
Assumed Passive Diffusion into Extracellular Space | Gluconic acid [cytosol] <-> Gluconic acid [extracellular space] | several | - | - | -
Assumed Passive Diffusion into Extracellular Space | Malondialdehyde [cytosol] <-> Malondialdehyde [extracellular space] | several | - | - | -
Assumed Passive Diffusion into Extracellular Space | Imidazoleacetic acid [extracellular space] <-> Imidazoleacetic acid [cytosol] | several | - | - | -
Passive Diffusion into Extracellular Space | Sphinganine [extracellular space] <-> Sphinganine [cytosol] | several | - | - | -
Transport of 5-S-Glutathionyl-Dopamine | H2O [cytosol] + ATP [cytosol] + 5-S-Glutathionyl-Dopamine [cytosol] -> Hydrogen Ion [cytosol] + ADP [cytosol] + Phosphate [cytosol] + 5-S-Glutathionyl-Dopamine [extracellular space] | several | - | RALBP1 or ABCC1 | -
"Transport of 6, 7-Dihydroxy-1, 2, 3, 4-Tetrahydroisoquinoline" | "1,2-Dehydrosalsolinol" [cytosol] <-> "1,2-Dehydrosalsolinol" [extracellular space] | several | - | - | -
Ganglioside Ga1 (Asialo Gm1) Endocytosis | Ganglioside GA1 (d18:1/12:0) [extracellular space] -> Ganglioside GA1 (d18:1/12:0) [lysosome] | several | - | - | -
Ganglioside Gm1 Endocytosis | Ganglioside Gm1 [extracellular space] -> Ganglioside Gm1 [lysosome] | several | - | - | -
HMR 0167 | Caproate (6:0) [extracellular space] <-> Caproate (6:0) [cytosol] | several | - | SLC27A6 or FABP3 or SLC27A1 or CD36 or SLC27A3 or FABP2 or FABP1 or FABP7 or FABP5 or SLC27A4 or FABP6 or FABP4 or FABP12 or FABP9 | -
HMR 0770 | D-Glucosyl-N-Acylsphingosine [cytosol] <-> D-Glucosyl-N-Acylsphingosine [extracellular space] | several | 2.4.99.9 | GLTP | -
HMR_8877 | 2 Sodium [extracellular space] + D-Galactose [extracellular space] -> 2 Sodium [cytosol] + D-Galactose [cytosol] | several | - | SLC5A1 | -
HMR 9187 | "Alpha-D-Glucose 1,6-bisphosphate" [cytosol] <-> "Alpha-D-Glucose 1,6-bisphosphate" [extracellular space] | several | - | - | -
HMR 9191 | D-Serine [extracellular space] -> D-Serine [cytosol] | several | 1.2.1.36 | SLC7A10 or SLC3A2 | -
HMR 9639 | Alloxan [cytosol] <-> Alloxan [extracellular space] | several | 2.1.1.43 | - | -
Glucuronidated bile acid excretion (CA-24G) | H2O [cytosol] + ATP [cytosol] + "Cholic acid-24glucuronide, CA-24G" [cytosol] -> Hydrogen Ion [cytosol] + ADP [cytosol] + Phosphate [cytosol] + "Cholic acid-24glucuronide, CA-24G" [extracellular space] | several | - | ABCC3 or ABCC3 or ABCC3 or ABCC2 or ABCG2 | -
Glucuronidated Compound Transport (CA-24G) | "Cholic acid-24glucuronide, CA-24G" [cytosol] <-> "Cholic acid-24glucuronide, CA-24G" [endoplasmic reticulum] | several | - | - | -
Glucuronidated bile acid excretion (CDCA-24G) | H2O [cytosol] + ATP [cytosol] + "Chenodeoxycholic acid-24glucuronide, CDCA-24G" [cytosol] -> Hydrogen Ion [cytosol] + ADP [cytosol] + Phosphate [cytosol] + "Chenodeoxycholic acid-24glucuronide, CDCA-24G" [extracellular space] | several | - | ABCC3 or ABCB11 or ABCC3 or ABCC3 or ABCC2 or ABCG2 | -
Glucuronidated Compound Transport (CDCA-24G) | "Chenodeoxycholic acid-24glucuronide, CDCA-24G" [cytosol] <-> "Chenodeoxycholic acid-24glucuronide, CDCA-24G" [endoplasmic reticulum] | several | - | - | -
Glucuronidated bile acid excretion (CDCA-3G) | H2O [cytosol] + ATP [cytosol] + "Chenodeoxycholic acid-3glucuronide, CDCA-3G" [cytosol] -> Hydrogen Ion [cytosol] + ADP [cytosol] + Phosphate [cytosol] + "Chenodeoxycholic acid-3glucuronide, CDCA-3G" [extracellular space] | several | - | ABCC3 or ABCB11 or ABCC3 or ABCC3 or ABCC2 or ABCG2 | -
Glucuronidated Compound Transport (CDCA-3G) | "Chenodeoxycholic acid-3glucuronide, CDCA-3G" [cytosol] <-> "Chenodeoxycholic acid-3glucuronide, CDCA-3G" [endoplasmic reticulum] | several | - | - | -
Glucuronidated bile acid excretion (DCA-24g) | H2O [cytosol] + ATP [cytosol] + "Deoxycholic acid-24glucuronide, CDA-24G" [cytosol] -> Hydrogen Ion [cytosol] + ADP [cytosol] + Phosphate [cytosol] + "Deoxycholic acid-24glucuronide, CDA-24G" [extracellular space] | several | - | ABCC3 or ABCB11 or ABCC3 or ABCC3 or ABCC2 or ABCG2 | -
Glucuronidated Compound Transport (DCA-24g) | "Deoxycholic acid-24glucuronide, CDA-24G" [cytosol] <-> "Deoxycholic acid-24glucuronide, CDA-24G" [endoplasmic reticulum] | several | - | - | -
Glucuronidated bile acid excretion (DCA-3G) | H2O [cytosol] + ATP [cytosol] + Deoxycholic acid 3-glucuronide [cytosol] -> Hydrogen Ion [cytosol] + ADP [cytosol] + Phosphate [cytosol] + Deoxycholic acid 3-glucuronide [extracellular space] | several | - | ABCC3 or ABCB11 or ABCC3 or ABCC3 or ABCC2 or ABCG2 | -
Glucuronidated Compound Transport (DCA-3G) | Deoxycholic acid 3-glucuronide [cytosol] <-> Deoxycholic acid 3-glucuronide [endoplasmic reticulum] | several | - | - | -
Glucuronidated bile acid excretion (HCA-24G) | H2O [cytosol] + ATP [cytosol] + "Hyocholic acid-24glucuronide, HCA-24G" [cytosol] -> Hydrogen Ion [cytosol] + ADP [cytosol] + Phosphate [cytosol] + "Hyocholic acid-24glucuronide, HCA-24G" [extracellular space] | several | - | ABCC3 or ABCB11 or ABCC3 or ABCC3 or ABCC2 or ABCG2 | -
Glucuronidated Compound Transport (HCA-24G) | "Hyocholic acid-24glucuronide, HCA-24G" [cytosol] <-> "Hyocholic acid-24glucuronide, HCA-24G" [endoplasmic reticulum] | several | - | - | -
Glucuronidated bile acid excretion (HCA-6G) | H2O [cytosol] + ATP [cytosol] + "Hyocholic acid-6glucuronide, HCA-6G" [cytosol] -> Hydrogen Ion [cytosol] + ADP [cytosol] + Phosphate [cytosol] + "Hyocholic acid-6glucuronide, HCA-6G" [extracellular space] | several | - | ABCC3 or ABCB11 or ABCC3 or ABCC3 or ABCC2 or ABCG2 | -
Glucuronidated Compound Transport (HCA-6G) | "Hyocholic acid-6glucuronide, HCA-6G" [cytosol] <-> "Hyocholic acid-6glucuronide, HCA-6G" [endoplasmic reticulum] | several | - | - | -
Androsterone Transport | Androsterone [extracellular space] <-> Androsterone [cytosol] | several | - | - | -
Benzoate Transport (Diffusion) | Benzoic acid [extracellular space] <-> Benzoic acid [cytosol] | several | - | - | -
Beta-Carotene Transport via Diffusion | B-Carotene [extracellular space] <-> B-Carotene [cytosol] | several | - | - | -
Fatty Acid Electroneutral Transport | Sodium [cytosol] + Docosahexaenoic acid [cytosol] <-> Sodium [extracellular space] + Docosahexaenoic acid [extracellular space] | several | - | SLC27A5 or SLC27A2 | -
Transport of Leukotriene A4 | Leukotriene A4 [extracellular space] <-> Leukotriene A4 [cytosol] | several | - | SLC22A10 | -
Octanoate Transport via Diffusion | Caprylic acid [extracellular space] <-> Caprylic acid [cytosol] | several | - | - | -
Fatty Acid Transport via Diffusion | Phytanic acid [extracellular space] <-> Phytanic acid [cytosol] | several | - | - | -
Fatty Acid Retinol Efflux | Fatty Acid Retinol [cytosol] -> Fatty Acid Retinol [extracellular space] | several | - | - | -
"Transport of (2S,3R)-2-Azaniumyl-3-Hydroxyoctadecyl Phosphate" | Sphinganine 1-phosphate [cytosol] <-> Sphinganine 1-phosphate [extracellular space] | several | - | - | -
Facilitated Diffusion | Uridine triphosphate [cytosol] <-> Uridine triphosphate [extracellular space] | several | - | - | -
Transport Reaction | Xanthurenic acid [cytosol] <-> Xanthurenic acid [extracellular space] | several | - | - | -
Transport of Choline Phosphate | Phosphorylcholine [extracellular space] <-> Phosphorylcholine [cytosol] | several | - | - | -
Transport of dCMP | dCMP [extracellular space] <-> dCMP [cytosol] | several | - | - | -
Transport of Dihydroxyacetone Phosphate | Dihydroxyacetone phosphate [extracellular space] <-> Dihydroxyacetone phosphate [cytosol] | several | - | - | -
Transport of Isocitrate | Isocitric acid [extracellular space] <-> Isocitric acid [cytosol] | several | - | - | -
Transport of Xanthine | Xanthine [extracellular space] <-> Xanthine [cytosol] | several | - | - | -
"Transport of S-Adenosyl-L-Methionine, Paracellular Transport" | S-Adenosylmethionine [cytosol] <-> S-Adenosylmethionine [extracellular space] | several | - | SLC25A26 or SLC25A26 or SLC25A26 | -
"Transport of N6, N6, N6-Trimethyl-L-Lysine, Diffusion" | "N6,N6,N6-Trimethyl-L-lysine" [cytosol] <-> "N6,N6,N6-Trimethyl-L-lysine" [extracellular space] | several | - | - | -
Transport of Homocystine | L-Homocystine [extracellular space] <-> L-Homocystine [cytosol] | several | - | - | -
"De-Fuc Form of Pa6 (W/O Peptide Linkage) Transport, Lysosome to Extracellular" | De-Fuc Form Of Pa6 (Wo Peptide Linkage) [extracellular space] <-> De-Fuc Form Of Pa6 (Wo Peptide Linkage) [cytosol] | several | - | - | -
Transport of Pyridoxamine via Diffusion | Pyridoxamine [extracellular space] <-> Pyridoxamine [cytosol] | several | - | - | -
"Transport of 15(S)-HEPE, Diffusion" | "15S-hydroxy-5Z,8Z,11Z,13E,17Z-eicosapentaenoic acid" [extracellular space] -> "15S-hydroxy-5Z,8Z,11Z,13E,17Z-eicosapentaenoic acid" [cytosol] | several | - | - | -
"Extracellular Transport of Sphingomyeline, Active Transport" | H2O [cytosol] + ATP [cytosol] + Sphingomyelin [cytosol] -> Hydrogen Ion [cytosol] + ADP [cytosol] + Phosphate [cytosol] + Sphingomyelin [extracellular space] | several | - | ABCB1 or ABCC1 | -
Endocytosis of Sphingomyelin | H2O [lysosome] + ATP [lysosome] + Sphingomyelin [extracellular space] -> Hydrogen Ion [lysosome] + Phosphate [lysosome] + Sphingomyelin [lysosome] + ADP [lysosome] | several | - | - | -
"Transport of Sphingomyelin (D18:0/24:0), Active Transport" | H2O [cytosol] + ATP [cytosol] + "Sm (D18:0/24:0), Sphingomyelin" [cytosol] -> Hydrogen Ion [cytosol] + ADP [cytosol] + Phosphate [cytosol] + "Sm (D18:0/24:0), Sphingomyelin" [extracellular space] | several | - | ABCB1 or ABCC1 | -
"Transport of Succinic Semialdehyde, Extracellular Space" | Ecgonine methyl ester [cytosol] <-> Ecgonine methyl ester [extracellular space] | several | - | - | -
Assumed Passive Diffusion into Extracellular Space | Propylene glycol [cytosol] <-> Propylene glycol [extracellular space] | several | - | - | -
Assumed Passive Diffusion into Extracellular Space | L-Threo-2-pentulose [cytosol] <-> L-Threo-2-pentulose [extracellular space] | several | - | - | -
Assumed Passive Diffusion into Extracellular Space | D-Xylulose [cytosol] <-> D-Xylulose [extracellular space] | several | - | - | -
Passive Diffusion into Extracellular Space | Sphingosine [cytosol] <-> Sphingosine [extracellular space] | several | - | - | -
Assumed Passive Diffusion into Extracellular Space | 2-Arachidonylglycerol [cytosol] <-> 2-Arachidonylglycerol [extracellular space] | several | - | - | -
Transport (ATP-Dependent) into Extracellular Space | H2O [cytosol] + ATP [cytosol] + Pristanic acid [cytosol] -> Hydrogen Ion [cytosol] + ADP [cytosol] + Phosphate [cytosol] + Pristanic acid [extracellular space] | several | - | - | -
Transport of Cocaine | Cocaine [extracellular space] <-> Cocaine [cytosol] | several | - | - | -
Glucuronidated bile acid excretion (LCA-24G) | H2O [cytosol] + ATP [cytosol] + "Lithocholic acid-24glucuronide, CDCA-24G" [cytosol] -> Hydrogen Ion [cytosol] + ADP [cytosol] + Phosphate [cytosol] + "Lithocholic acid-24glucuronide, CDCA-24G" [extracellular space] | several | - | ABCC3 or ABCB11 or ABCC3 or ABCC3 or ABCC2 or ABCG2 | -
Glucuronidated Compound Transport (LCA-24G) | "Lithocholic acid-24glucuronide, CDCA-24G" [cytosol] <-> "Lithocholic acid-24glucuronide, CDCA-24G" [endoplasmic reticulum] | several | - | - | -
Glucuronidated bile acid excretion (LCA-3G) | H2O [cytosol] + ATP [cytosol] + "Lithocholic acid-3glucuronide, CDCA-3G" [cytosol] -> Hydrogen Ion [cytosol] + ADP [cytosol] + Phosphate [cytosol] + "Lithocholic acid-3glucuronide, CDCA-3G" [extracellular space] | several | - | ABCC3 or ABCB11 or ABCC3 or ABCC3 or ABCC2 or ABCG2 | -
Glucuronidated Compound Transport (LCA-3G) | "Lithocholic acid-3glucuronide, CDCA-3G" [cytosol] <-> "Lithocholic acid-3glucuronide, CDCA-3G" [endoplasmic reticulum] | several | - | - | -
25 Trihydroxy Cholesterol Transport | "7-a,25-Dihydroxycholesterol" [cytosol] <-> "7-a,25-Dihydroxycholesterol" [extracellular space] | several | - | - | -
"Transport of (24S)-24-Hydroxycholesterol, Extracellular Space, within Lipoproteins" | 24-Hydroxycholesterol [cytosol] -> 24-Hydroxycholesterol [extracellular space] | several | - | - | -
"Transport of 25-Hydroxycholesterol, Extracellular Space, within Lipoproteins" | 25-Hydroxycholesterol [cytosol] -> 25-Hydroxycholesterol [extracellular space] | several | - | - | -
Bile salt transport (hyodeoxycholic acid) | Hyodesoxycholic Acid [cytosol] <-> Hyodesoxycholic Acid [endoplasmic reticulum] | several | - | - | -
5-Hydroxy-L-Tryptophan Secretion via Secretory Vesicle (ATP Driven) | H2O [cytosol] + 5-Hydroxy-L-tryptophan [cytosol] + ATP [cytosol] -> Hydrogen Ion [cytosol] + ADP [cytosol] + Phosphate [cytosol] + 5-Hydroxy-L-tryptophan [extracellular space] | several | 1.13.11.52 | SLC18A1 or SLC18A2 | -
"Tyraminium Transport, Cytosol" | Tyramine [cytosol] -> Tyramine [extracellular space] | several | - | SLC29A4 | -
Transport of L-Kynurenine | L-Kynurenine [extracellular space] <-> L-Kynurenine [cytosol] | several | - | SLC43A1 or SLC43A2 | -
4-Aminobutyrate Reversible Transport in via Sodium Symport (1:2) | 2 Sodium [extracellular space] + gamma-Aminobutyric acid [extracellular space] <-> gamma-Aminobutyric acid [cytosol] + 2 Sodium [cytosol] | several | - | SLC6A1 or SLC6A11 or SLC6A13 or SLC6A12 | -
GABA Secretion via Secretory Vesicle (ATP Driven) | H2O [cytosol] + gamma-Aminobutyric acid [cytosol] + ATP [cytosol] -> Hydrogen Ion [cytosol] + gamma-Aminobutyric acid [extracellular space] + ADP [cytosol] + Phosphate [cytosol] | several | - | SLC32A1 | -
Fatty Acid Transport via Diffusion | Arachidonic acid [extracellular space] <-> Arachidonic acid [cytosol] | several | - | SLC27A5 | -
Fatty Acid Electroneutral Transport | Sodium [cytosol] + Arachidonic acid [cytosol] <-> Sodium [extracellular space] + Arachidonic acid [extracellular space] | several | - | SLC27A5 | -
Arachidonate (N-C18:1) Transport by FATP | ATP [cytosol] + CoA [cytosol] + Arachidonic acid [extracellular space] -> Pyrophosphate [cytosol] + AMP [cytosol] + Arachidonyl-CoA [cytosol] | several | - | SLC27A1 or SLC27A4 | -
Creatine Transport (Sodium Symport) (2:1) | 2 Sodium [extracellular space] + Creatine [extracellular space] <-> 2 Sodium [cytosol] + Creatine [cytosol] | several | - | SLC6A8 or SLC6A10P | -
Neurotransmitter:Sodium Symporter (Nss) Tcdb:2.A.22.3.4 | Creatine [cytosol] <-> Creatine [extracellular space] | several | - | SLC6A8 | -
Fatty Acid Electroneutral Transport | Sodium [cytosol] + Palmitic acid [cytosol] <-> Sodium [extracellular space] + Palmitic acid [extracellular space] | several | - | SLC27A1 or SLC27A4 or SLC27A1 or SLC27A3 | -
Transport of Hexadecanoate | ATP [cytosol] + CoA [cytosol] + Palmitic acid [extracellular space] -> Pyrophosphate [cytosol] + AMP [cytosol] + Palmityl-CoA [cytosol] | several | 6.2.1.3 | SLC27A4 | -
Fatty Acid Transport via Diffusion | Palmitic acid [extracellular space] <-> Palmitic acid [cytosol] | several | - | SLC27A5 | -
Phosphatidylglycerol Transport | Phosphatidylglycerol [extracellular space] <-> Phosphatidylglycerol [cytosol] | several | - | - | -
Phosphatidylglycerol Transport by ABCa3 | H2O [cytosol] + ATP [cytosol] + Phosphatidylglycerol [cytosol] -> Hydrogen Ion [cytosol] + ADP [cytosol] + Phosphate [cytosol] + Phosphatidylglycerol [extracellular space] | several | - | ABCA3 | -
Efflux of Alpha-Tocopherol into the Lyphatics in Chylomicrons | H2O [cytosol] + ATP [cytosol] + Alpha-Tocopherol [cytosol] -> Hydrogen Ion [cytosol] + ADP [cytosol] + Phosphate [cytosol] + Alpha-Tocopherol [extracellular space] | several | - | ABCA1 | -
Vitamin E Transport by Scarb1 | Alpha-Tocopherol [extracellular space] -> Alpha-Tocopherol [cytosol] | several | - | SCARB1 and NPC1L1 | -
"Transport of 6Z,9Z-Octadecadienoylcarnitine" | Sodium [cytosol] + "6Z,9Z-Octadecadienoylcarnitine" [cytosol] -> Sodium [extracellular space] + "6Z,9Z-Octadecadienoylcarnitine" [extracellular space] | several | - | SLC22A5 | -
"Transport of 6Z,9Z-Octadecadienoylcarnitine" | "6Z,9Z-Octadecadienoylcarnitine" [extracellular space] <-> "6Z,9Z-Octadecadienoylcarnitine" [cytosol] | several | - | - | -
Transport of L-Oleoylcarnitine | Sodium [cytosol] + Oleoylcarnitine [cytosol] -> Sodium [extracellular space] + Oleoylcarnitine [extracellular space] | several | - | SLC22A5 | -
Transport of L-Oleoylcarnitine | Oleoylcarnitine [extracellular space] <-> Oleoylcarnitine [cytosol] | several | - | - | -
Transport of O-Octadecanoyl-R-Carnitine | Sodium [cytosol] + O-Octadecanoyl-R-Carnitine [cytosol] -> Sodium [extracellular space] + O-Octadecanoyl-R-Carnitine [extracellular space] | several | - | SLC22A5 | -
Transport of O-Octadecanoyl-R-Carnitine | O-Octadecanoyl-R-Carnitine [extracellular space] <-> O-Octadecanoyl-R-Carnitine [cytosol] | several | - | - | -
Transport of L-Palmitoylcarnitine | Sodium [cytosol] + L-Palmitoylcarnitine [cytosol] -> Sodium [extracellular space] + L-Palmitoylcarnitine [extracellular space] | several | - | SLC22A5 | -
Transport of L-Palmitoylcarnitine | L-Palmitoylcarnitine [extracellular space] <-> L-Palmitoylcarnitine [cytosol] | several | - | - | -
Transport of Palmitoleoyl-Carnitine | Sodium [cytosol] + Palmitoleoyl-Carnitine [cytosol] -> Sodium [extracellular space] + Palmitoleoyl-Carnitine [extracellular space] | several | - | SLC22A5 | -
Transport of Palmitoleoyl-Carnitine | Palmitoleoyl-Carnitine [extracellular space] <-> Palmitoleoyl-Carnitine [cytosol] | several | - | - | -
Transport of 11-Cis-Eicosenoate | H2O [cytosol] + ATP [cytosol] + Eicosenoic acid [cytosol] -> Hydrogen Ion [cytosol] + ADP [cytosol] + Phosphate [cytosol] + Eicosenoic acid [extracellular space] | several | - | - | -
"Transport of 11-Cis-Eicosenoate, Active" | H2O [cytosol] + ATP [cytosol] + Eicosenoic acid [extracellular space] -> Hydrogen Ion [cytosol] + ADP [cytosol] + Phosphate [cytosol] + Eicosenoic acid [cytosol] | several | - | SLC27A1 or SLC27A2 or SLC27A3 or SLC27A4 or SLC27A5 or SLC27A6 | -
"Transport of 15-Tetracosenoate, Diffusion" | Nervonic acid [cytosol] <-> Nervonic acid [extracellular space] | several | - | - | -
"Transport of 15-Tetracosenoate, Diffusion" | H2O [cytosol] + ATP [cytosol] + Nervonic acid [extracellular space] -> Hydrogen Ion [cytosol] + ADP [cytosol] + Phosphate [cytosol] + Nervonic acid [cytosol] | several | - | SLC27A1 or SLC27A2 or SLC27A3 or SLC27A4 or SLC27A5 or SLC27A6 | -
"Transport of 15-Hydroxy- (8Z, 11Z, 13E)-Eicosatrienoate, Active Transport" | H2O [cytosol] + ATP [cytosol] + 15(S)-Hydroxyeicosatrienoic acid [cytosol] -> Hydrogen Ion [cytosol] + ADP [cytosol] + Phosphate [cytosol] + 15(S)-Hydroxyeicosatrienoic acid [extracellular space] | several | - | - | -
"Transport of 15-Hydroxy- (8Z, 11Z, 13E)-Eicosatrienoate, Active" | H2O [cytosol] + ATP [cytosol] + 15(S)-Hydroxyeicosatrienoic acid [extracellular space] -> Hydrogen Ion [cytosol] + ADP [cytosol] + Phosphate [cytosol] + 15(S)-Hydroxyeicosatrienoic acid [cytosol] | several | - | SLC27A1 or SLC27A2 or SLC27A3 or SLC27A4 or SLC27A5 or SLC27A6 | -
Transport of 1-Pentadecanoylglycerophosphoethanolamine (C15:0 Pe) | H2O [cytosol] + ATP [cytosol] + 1-Pentadecanoylglycerophosphoethanolamine (C15:0 Pe) [cytosol] -> Hydrogen Ion [cytosol] + ADP [cytosol] + Phosphate [cytosol] + 1-Pentadecanoylglycerophosphoethanolamine (C15:0 Pe) [extracellular space] | several | - | ATP11A or ATP11C | -
"Transport of 1-Pentadecanoylglycerophosphoethanolamine (C15:0 Pe), Vescicular" | 1-Pentadecanoylglycerophosphoethanolamine (C15:0 Pe) [extracellular space] -> 1-Pentadecanoylglycerophosphoethanolamine (C15:0 Pe) [cytosol] | several | - | - | -
Uptake via Octn2 Transporter into Extracellular Space | Sodium [extracellular space] + Trans-Hexadec-2-Enoyl Carnitine [extracellular space] -> Sodium [cytosol] + Trans-Hexadec-2-Enoyl Carnitine [cytosol] | several | - | SLC22A5 or SLC1A5 | -
Passive Diffusion into Extracellular Space | Trans-Hexadec-2-Enoyl Carnitine [cytosol] <-> Trans-Hexadec-2-Enoyl Carnitine [extracellular space] | several | - | SLC22A5 or SLC1A5 | -
Adrenaline Secretion via Secretory Vesicle (ATP Driven) | H2O [cytosol] + Epinephrine [cytosol] + ATP [cytosol] -> Hydrogen Ion [cytosol] + ADP [cytosol] + Phosphate [cytosol] + Epinephrine [extracellular space] | several | - | SLC18A1 or SLC18A2 | -
"Adrenaline (Epinephrine) Transport, Uniport" | Epinephrine [extracellular space] <-> Epinephrine [cytosol] | several | - | - | -
"Transport of 1-Linoleoylglycerophosphoethanolamine (Delta 9, 12)" | H2O [cytosol] + ATP [cytosol] + "1-Linoleoylglycerophosphoethanolamine (Delta 9,12)" [cytosol] -> Hydrogen Ion [cytosol] + ADP [cytosol] + Phosphate [cytosol] + "1-Linoleoylglycerophosphoethanolamine (Delta 9,12)" [extracellular space] | several | - | ATP11A or ATP11C | -
"Transport of 1-Linoleoylglycerophosphoethanolamine (Delta 9, 12), Vescicular" | "1-Linoleoylglycerophosphoethanolamine (Delta 9,12)" [extracellular space] -> "1-Linoleoylglycerophosphoethanolamine (Delta 9,12)" [cytosol] | several | - | - | -